A KEGG organism pathway
Organism: Methylomonas paludis (Prokaryotes > Bacteria > other Gammaproteobacteria > Methylomonas) (part 5 of 6)
The steps and any description are KEGG's general ones. This genome's genes are matched to them by orthology.

[Further reactions]
Phenylpyruvate <=> L-Phenylalanine. L-Phenylalanine + 2-Oxoglutarate <=> Phenylpyruvate + L-Glutamate (R00694, EC 2.6.1.1, 2.6.1.9). Catalysed by aspartate aminotransferase: KEF85_09890; histidinol-phosphate aminotransferase: KEF85_01315, KEF85_08640.
Succinate semialdehyde <=> Succinate. Succinate semialdehyde + NAD+ + H2O <=> Succinate + NADH + H+ (R00713, EC 1.2.1.16). Catalysed by succinate-semialdehyde dehydrogenase / glutarate-semialdehyde dehydrogenase: KEF85_07005, KEF85_07985.
Succinate semialdehyde <=> Succinate. Succinate semialdehyde + NADP+ + H2O <=> Succinate + NADPH + H+ (R00714, EC 1.2.1.16, 1.2.1.79). Catalysed by succinate-semialdehyde dehydrogenase / glutarate-semialdehyde dehydrogenase: KEF85_07005, KEF85_07985.
Siroheme <=> 12,18-Didecarboxysiroheme. Siroheme <=> 12,18-Didecarboxysiroheme + 2 CO2 (R12000, EC 4.1.1.111). Catalysed by siroheme decarboxylase: KEF85_04280, KEF85_04285, KEF85_04290, KEF85_04295.
L-Arogenate <=> L-Phenylalanine. L-Arogenate <=> L-Phenylalanine + H2O + CO2 (R00691, EC 4.2.1.51). Catalysed by chorismate mutase / prephenate dehydratase: pheA.
D-Ribose 5-phosphate <=> 5-Phospho-alpha-D-ribose 1-diphosphate. ATP + D-Ribose 5-phosphate <=> AMP + 5-Phospho-alpha-D-ribose 1-diphosphate (R01049, EC 2.7.6.1). Catalysed by ribose-phosphate pyrophosphokinase: KEF85_13265.
Thiosulfate <=> Sulfate. Thiosulfate + 5 H2O + 8 Ferricytochrome c <=> 2 Sulfate + 8 Ferrocytochrome c + 10 H+ (R10151). Catalysed by sulfur-oxidizing protein SoxY: KEF85_11125, KEF85_14570; sulfur-oxidizing protein SoxZ: soxZ (KEF85_11130).
Hydrogen sulfide <=> Sulfur. Hydrogen sulfide + 2 Ferricytochrome c <=> Sulfur + 2 Ferrocytochrome c + 2 H+ (R09499, EC 1.8.2.3). Catalysed by sulfide dehydrogenase [flavocytochrome c] flavoprotein chain: KEF85_14895; cytochrome subunit of sulfide dehydrogenase: KEF85_14900.
2-Oxoadipate <=> Glutaryl-CoA. 2-Oxoadipate + CoA + NAD+ <=> Glutaryl-CoA + CO2 + NADH + H+ (R01933, EC 1.2.1.-). Catalysed by dihydrolipoyl dehydrogenase: lpdA; 2-oxoglutarate dehydrogenase E2 component (dihydrolipoamide succinyltransferase): odhB.
Presqualene diphosphate <=> 4,4'-Diapophytoene. Presqualene diphosphate <=> 4,4'-Diapophytoene + Diphosphate (R09793, EC 2.5.1.96). Catalysed by 4,4'-diapophytoene synthase: KEF85_15845.
4,4'-Diapophytoene <=> 4,4'-Diaponeurosporene. 4,4'-Diapophytoene + 3 FAD <=> 4,4'-Diaponeurosporene + 3 FADH2 (R07653, EC 1.3.8.2). Catalysed by 4,4'-diapophytoene desaturase: crtI (KEF85_14165).
6-Deoxy-6-sulfo-D-fructose <=> 6-Deoxy-6-sulfo-D-fructose 1-phosphate. ATP + 6-Deoxy-6-sulfo-D-fructose <=> ADP + 6-Deoxy-6-sulfo-D-fructose 1-phosphate (R10970, EC 2.7.1.184). Catalysed by sulfofructose kinase: KEF85_04690.
Malonyl-[acyl-carrier protein] + Hexadecanoyl-[acp] <=> 3-Oxostearoyl-[acp]. Hexadecanoyl-[acp] + Malonyl-[acyl-carrier protein] <=> 3-Oxostearoyl-[acp] + Acyl-carrier protein + CO2 (R07762, EC 2.3.1.179, 2.3.1.41). Catalysed by 3-oxoacyl-[acyl-carrier-protein] synthase I: fabB; 3-oxoacyl-[acyl-carrier-protein] synthase II: fabF.
3-Oxostearoyl-[acp] <=> (3R)-3-Hydroxyoctadecanoyl-[acyl-carrier protein]. 3-Oxostearoyl-[acp] + NADPH + H+ <=> (3R)-3-Hydroxyoctadecanoyl-[acyl-carrier protein] + NADP+ (R07763, EC 1.1.1.100). Catalysed by 3-oxoacyl-[acyl-carrier protein] reductase: fabG.
(3R)-3-Hydroxyoctadecanoyl-[acyl-carrier protein] <=> (2E)-Octadecenoyl-[acp]. (3R)-3-Hydroxyoctadecanoyl-[acyl-carrier protein] <=> (2E)-Octadecenoyl-[acp] + H2O (R07764, EC 2.3.1.-, 4.2.1.-). Catalysed by 3-hydroxyacyl-[acyl-carrier-protein] dehydratase: fabZ.
(2E)-Octadecenoyl-[acp] <=> Octadecanoyl-[acyl-carrier protein]. (2E)-Octadecenoyl-[acp] + NADH + H+ <=> Octadecanoyl-[acyl-carrier protein] + NAD+ (R07765, EC 1.3.1.9). Catalysed by enoyl-[acyl-carrier protein] reductase I: KEF85_13680.
Retinol <=> Retinal. Retinol + NAD+ <=> Retinal + NADH + H+ (R02124, EC 1.1.1.1). Catalysed by alcohol dehydrogenase, propanol-preferring: KEF85_08200.
CoA <=> Acyl-carrier protein. CoA + Apo-[acyl-carrier protein] <=> Adenosine 3',5'-bisphosphate + Acyl-carrier protein (R01625, EC 2.7.8.-). Catalysed by 4'-phosphopantetheinyl transferase: KEF85_01870.
Pantetheine 4'-phosphate <=> Dephospho-CoA. Dephospho-CoA + H2O <=> Pantetheine 4'-phosphate + AMP (R03036, EC 3.6.1.9). Catalysed by nucleoside triphosphate diphosphatase: mazG (KEF85_02065).
Propanoyl-CoA <=> Propanoyl phosphate. Propanoyl-CoA + Orthophosphate <=> Propanoyl phosphate + CoA (R00921, EC 2.3.1.8). Catalysed by phosphate acetyltransferase: pta.
L-Glutamate <=> L-Glutamine. L-Glutamine + H2O <=> L-Glutamate + Ammonia (R00256, EC 6.3.5.5). Catalysed by carbamoyl-phosphate synthase large subunit: carB; carbamoyl-phosphate synthase small subunit: carA.
L-Glutamate <=> D-Glutamate (R00260, EC 5.1.1.3). Catalysed by glutamate racemase: murI (KEF85_11025).
2-Oxoglutarate <=> L-Glutamate. 2 L-Glutamate + NADP+ <=> L-Glutamine + 2-Oxoglutarate + NADPH + H+ (R00114, EC 1.4.1.13). Catalysed by glutamate synthase (NADPH) large chain: KEF85_03405.
L-Glutamate <=> (S)-1-Pyrroline-5-carboxylate. (S)-1-Pyrroline-5-carboxylate + NAD+ + 2 H2O <=> L-Glutamate + NADH + H+ (R00707, EC 1.2.1.88). Catalysed by RHH-type transcriptional regulator, proline utilization regulon repressor / proline dehydrogenase / delta 1-pyrroline-5-carboxylate dehydrogenase: putA.
(4R)-4-Hydroxy-2-oxoglutarate <=> L-erythro-4-Hydroxyglutamate. L-erythro-4-Hydroxyglutamate + 2-Oxoglutarate <=> (4R)-4-Hydroxy-2-oxoglutarate + L-Glutamate (R05052, EC 2.6.1.1). Catalysed by aspartate aminotransferase: KEF85_09890.
L-erythro-4-Hydroxyglutamate <=> L-1-Pyrroline-3-hydroxy-5-carboxylate. L-1-Pyrroline-3-hydroxy-5-carboxylate + NAD+ + 2 H2O <=> L-erythro-4-Hydroxyglutamate + NADH + H+ (R04444, EC 1.2.1.88). Catalysed by RHH-type transcriptional regulator, proline utilization regulon repressor / proline dehydrogenase / delta 1-pyrroline-5-carboxylate dehydrogenase: putA.
L-erythro-4-Hydroxyglutamate <=> L-1-Pyrroline-3-hydroxy-5-carboxylate. L-1-Pyrroline-3-hydroxy-5-carboxylate + NADP+ + 2 H2O <=> L-erythro-4-Hydroxyglutamate + NADPH + H+ (R04445, EC 1.2.1.88). Catalysed by RHH-type transcriptional regulator, proline utilization regulon repressor / proline dehydrogenase / delta 1-pyrroline-5-carboxylate dehydrogenase: putA.
L-erythro-4-Hydroxyglutamate <=> L-4-Hydroxyglutamate semialdehyde. L-erythro-4-Hydroxyglutamate + NADH + H+ <=> L-4-Hydroxyglutamate semialdehyde + NAD+ + H2O (R05051, EC 1.2.1.88). Catalysed by RHH-type transcriptional regulator, proline utilization regulon repressor / proline dehydrogenase / delta 1-pyrroline-5-carboxylate dehydrogenase: putA.
(4R)-4-Hydroxy-2-oxoglutarate <=> L-erythro-4-Hydroxyglutamate. D-Aspartate + (4R)-4-Hydroxy-2-oxoglutarate <=> Oxaloacetate + L-erythro-4-Hydroxyglutamate (R05053, EC 2.6.1.21). Catalysed by D-alanine transaminase: KEF85_02470.
Glyoxylate <=> Glycolate. Glycolate + Acceptor <=> Glyoxylate + Reduced acceptor (R00476, EC 1.1.99.14). Catalysed by glycolate dehydrogenase iron-sulfur subunit: KEF85_01105.
L-Serine + Glyoxylate <=> Glycine + Hydroxypyruvate. L-Serine + Pyruvate <=> Hydroxypyruvate + L-Alanine (R00585, EC 2.6.1.51). Catalysed by alanine-glyoxylate transaminase / serine-glyoxylate transaminase / serine-pyruvate transaminase: KEF85_03340.
Hydroxypyruvate <=> 2-Hydroxy-3-oxopropanoate (R01394, EC 5.3.1.22). Catalysed by hydroxypyruvate isomerase: KEF85_02180.
Acetate <=> Acetyl adenylate. ATP + Acetate <=> Diphosphate + Acetyl adenylate (R00316, EC 6.2.1.1). Catalysed by acetyl-CoA synthetase: acs.
Acetyl adenylate <=> Acetyl-CoA. Acetyl adenylate + CoA <=> AMP + Acetyl-CoA (R00236, EC 6.2.1.1). Catalysed by acetyl-CoA synthetase: acs.
Acetyl phosphate <=> Acetate. Acetyl phosphate + H2O <=> Acetate + Orthophosphate (R00317, EC 3.6.1.7). Catalysed by acylphosphatase: KEF85_00320.
L-Cysteate <=> 3-Sulfopyruvate. L-Cysteate + 2-Oxoglutarate <=> 3-Sulfopyruvate + L-Glutamate (R02433, EC 2.6.1.1). Catalysed by aspartate aminotransferase: KEF85_09890.
Pyruvate <=> D-Alanine. D-Alanine + 2-Oxoglutarate <=> Pyruvate + D-Glutamate (R01148, EC 2.6.1.21). Catalysed by D-alanine transaminase: KEF85_02470.
D-Alanine <=> D-Alanyl-D-alanine. ATP + 2 D-Alanine <=> ADP + Orthophosphate + D-Alanyl-D-alanine (R01150, EC 6.3.2.4). Catalysed by D-alanine-D-alanine ligase: KEF85_00620.
Pyruvate <=> D-Alanine. D-Amino acid + Pyruvate <=> 2-Oxo acid + D-Alanine (R01344, EC 2.6.1.21). Catalysed by D-alanine transaminase: KEF85_02470.
Pyruvate <=> Mercaptopyruvate. Mercaptopyruvate + Thioredoxin <=> Hydrogen sulfide + Pyruvate + Thioredoxin disulfide (R03105, EC 2.8.1.2). Catalysed by thiosulfate/3-mercaptopyruvate sulfurtransferase: KEF85_02150.
3-Sulfinylpyruvate <=> 3-Sulfino-L-alanine. 3-Sulfino-L-alanine + 2-Oxoglutarate <=> 3-Sulfinylpyruvate + L-Glutamate (R02619, EC 2.6.1.1). Catalysed by aspartate aminotransferase: KEF85_09890.
L-Cysteine + [Enzyme]-cysteine <=> [Enzyme]-S-sulfanylcysteine. [Enzyme]-cysteine + L-Cysteine <=> [Enzyme]-S-sulfanylcysteine + L-Alanine (R07460, EC 2.8.1.7). Catalysed by cysteine desulfurase: nifS (KEF85_01895), KEF85_14545.
Mercaptopyruvate <=> L-Cysteine. L-Cysteine + 2-Oxoglutarate <=> Mercaptopyruvate + Glutamate (R00896, EC 2.6.1.1). Catalysed by aspartate aminotransferase: KEF85_09890.
Oxaloacetate <=> Phosphoenolpyruvate. Diphosphate + Oxaloacetate <=> Orthophosphate + Phosphoenolpyruvate + CO2 (R00346, EC 4.1.1.38). Catalysed by phosphoenolpyruvate carboxykinase (diphosphate): KEF85_11220.
Phosphoenolpyruvate <=> Pyruvate. Nucleoside triphosphate + Pyruvate <=> NDP + Phosphoenolpyruvate (R02320, EC 2.7.1.40). Catalysed by pyruvate kinase: pyk.
Oxaloacetate <=> L-Aspartate. L-Aspartate + H2O + Oxygen <=> Oxaloacetate + Ammonia + Hydrogen peroxide (R00357, EC 1.4.3.16). Catalysed by L-aspartate oxidase: nadB.
Oxaloacetate <=> Pyruvate. Oxaloacetate + 2 Sodium cation <=> Pyruvate + CO2 + 2 Sodium cation (R12212, EC 7.2.4.2). Catalysed by oxaloacetate decarboxylase (Na+ extruding) subunit alpha: oadA (KEF85_02705); oxaloacetate decarboxylase (Na+ extruding) subunit gamma: KEF85_02700; carboxybiotin decarboxylase: KEF85_02710.
2-Oxoglutarate <=> Succinyl-CoA. 2-Oxoglutarate + CoA + NAD+ <=> Succinyl-CoA + CO2 + NADH + H+ (R08549, EC 1.2.1.105). Catalysed by 2-oxoglutarate dehydrogenase E1 component: KEF85_09575; dihydrolipoyl dehydrogenase: lpdA; 2-oxoglutarate dehydrogenase E2 component (dihydrolipoamide succinyltransferase): odhB.
5'-Methylthioadenosine <=> 5'-S-Methyl-5'-thioinosine. 5'-Methylthioadenosine + H2O <=> 5'-S-Methyl-5'-thioinosine + Ammonia (R09660, EC 3.5.4.31). Catalysed by 5-methylthioadenosine/S-adenosylhomocysteine deaminase: KEF85_07480.
5'-S-Methyl-5'-thioinosine <=> S-Methyl-5-thio-D-ribose 1-phosphate. 5'-S-Methyl-5'-thioinosine + Orthophosphate <=> Hypoxanthine + S-Methyl-5-thio-D-ribose 1-phosphate (R09668, EC 2.4.2.44). Catalysed by 5'-methylthioinosine phosphorylase: KEF85_11115.
(S)-3-Hydroxyisobutyrate <=> (S)-Methylmalonate semialdehyde. (S)-3-Hydroxyisobutyrate + NAD+ <=> (S)-Methylmalonate semialdehyde + NADH + H+ (R05066, EC 1.1.1.31). Catalysed by 3-hydroxyisobutyrate dehydrogenase: KEF85_00945.
Phenylpyruvate <=> 2-Hydroxy-3-phenylpropenoate (R01378, EC 5.3.2.1). Catalysed by phenylpyruvate tautomerase: KEF85_16330.
D-Phenylalanine <=> Phenylpyruvate. D-Phenylalanine + 2-Oxoglutarate <=> Phenylpyruvate + D-Glutamate (R01582, EC 2.6.1.21). Catalysed by D-alanine transaminase: KEF85_02470.
3-(4-Hydroxyphenyl)pyruvate <=> 2-Hydroxy-3-(4-hydroxyphenyl)propenoate (R03342, EC 5.3.2.1). Catalysed by phenylpyruvate tautomerase: KEF85_16330.
Mandelonitrile <=> Prunasin. Prunasin + H2O <=> Mandelonitrile + D-Glucose (R02558, EC 3.2.1.21). Catalysed by beta-glucosidase: KEF85_11155.
Prunasin <=> Amygdalin. Prunasin + D-Glucose <=> Amygdalin + H2O (R02985, EC 3.2.1.21). Catalysed by beta-glucosidase: KEF85_11155.
Quercetin <=> Isoquercitrin. Isoquercitrin + H2O <=> Quercetin + beta-D-Glucose (R13065, EC 3.2.1.21). Catalysed by beta-glucosidase: KEF85_11155.
Itaconate <=> Itaconyl-CoA. ATP + Itaconate + CoA <=> ADP + Orthophosphate + Itaconyl-CoA (R02404, EC 6.2.1.5). Catalysed by succinyl-CoA synthetase alpha subunit: sucD; succinyl-CoA synthetase beta subunit: sucC.
D-Fructose 6-phosphate <=> D-Fructose 1,6-bisphosphate. Diphosphate + D-Fructose 6-phosphate <=> Orthophosphate + D-Fructose 1,6-bisphosphate (R00764, EC 2.7.1.90). Catalysed by diphosphate-dependent phosphofructokinase: KEF85_02765.
GTP <=> GMP. GTP + H2O <=> GMP + Diphosphate (R00426, EC 3.6.1.9). Catalysed by nucleoside triphosphate diphosphatase: mazG.
GTP <=> Guanosine 3'-diphosphate 5'-triphosphate. ATP + GTP <=> AMP + Guanosine 3'-diphosphate 5'-triphosphate (R00429, EC 2.7.6.5). Catalysed by GTP pyrophosphokinase: KEF85_02715; GTP diphosphokinase / guanosine-3',5'-bis(diphosphate) 3'-diphosphatase: KEF85_09685.
Guanosine 3'-diphosphate 5'-triphosphate <=> Guanosine 3',5'-bis(diphosphate). Guanosine 3'-diphosphate 5'-triphosphate + H2O <=> Guanosine 3',5'-bis(diphosphate) + Orthophosphate (R03409, EC 3.6.1.11, 3.6.1.40). Catalysed by exopolyphosphatase / guanosine-5'-triphosphate,3'-diphosphate pyrophosphatase: ppx (KEF85_11705).
Guanosine 3',5'-bis(diphosphate) <=> GDP. Guanosine 3',5'-bis(diphosphate) + H2O <=> GDP + Diphosphate (R00336, EC 3.1.7.2). Catalysed by GTP diphosphokinase / guanosine-3',5'-bis(diphosphate) 3'-diphosphatase: KEF85_09685.
GDP <=> GTP. GTP + Pyruvate <=> GDP + Phosphoenolpyruvate (R00430, EC 2.7.1.40). Catalysed by pyruvate kinase: pyk.
GTP <=> 3',5'-Cyclic GMP. GTP <=> 3',5'-Cyclic GMP + Diphosphate (R00434, EC 4.6.1.1). Catalysed by adenylate cyclase: KEF85_05405.
Guanine <=> GMP. GMP + Diphosphate <=> Guanine + 5-Phospho-alpha-D-ribose 1-diphosphate (R01229, EC 2.4.2.8). Catalysed by hypoxanthine phosphoribosyltransferase: KEF85_11110.
Xanthine <=> Xanthosine 5'-phosphate. Xanthosine 5'-phosphate + Diphosphate <=> Xanthine + 5-Phospho-alpha-D-ribose 1-diphosphate (R02142, EC 2.4.2.8). Catalysed by hypoxanthine phosphoribosyltransferase: KEF85_11110.
Xanthosine 5'-phosphate <=> Xanthosine. Xanthosine 5'-phosphate + H2O <=> Xanthosine + Orthophosphate (R02719, EC 3.1.3.5). Catalysed by 5'-nucleotidase: KEF85_03675; 5'/3'-nucleotidase: surE.
Xanthosine <=> Xanthine. Xanthosine + Orthophosphate <=> Xanthine + alpha-D-Ribose 1-phosphate (R02297, EC 2.4.2.1). Catalysed by purine/pyrimidine-nucleoside phosphorylase: KEF85_12400.
dGTP <=> dGMP. dGTP + H2O <=> dGMP + Diphosphate (R01855, EC 3.6.1.-). Catalysed by XTP/dITP diphosphohydrolase: rdgB (KEF85_13315).
Deoxyguanosine <=> dGMP. dGMP + H2O <=> Deoxyguanosine + Orthophosphate (R01968, EC 3.1.3.5, 3.1.3.89). Catalysed by 5'-nucleotidase: KEF85_03675; 5'/3'-nucleotidase: surE; 5'-deoxynucleotidase: yfbR (KEF85_14640).
Dihydrofolate <=> Folate. Dihydrofolate + NAD+ <=> Folate + NADH + H+ (R02235, EC 1.5.1.3). Catalysed by dihydrofolate reductase: KEF85_01455.
Folate <=> Tetrahydrofolate. Tetrahydrofolate + 2 NAD+ <=> Folate + 2 NADH + 2 H+ (R00937, EC 1.5.1.3). Catalysed by dihydrofolate reductase: KEF85_01455.
Tetrahydrofolate <=> 10-Formyltetrahydrofolate. L-Methionyl-tRNA + 10-Formyltetrahydrofolate <=> Tetrahydrofolate + N-Formylmethionyl-tRNA (R03940, EC 2.1.2.9). Catalysed by methionyl-tRNA formyltransferase: fmt (KEF85_14580).
Folate <=> Tetrahydrofolate. Tetrahydrofolate + 2 NADP+ <=> Folate + 2 NADPH + 2 H+ (R00940, EC 1.5.1.3). Catalysed by dihydrofolate reductase: KEF85_01455.
Dihydrofolate <=> Folate. Dihydrofolate + NADP+ <=> Folate + NADPH + H+ (R02236, EC 1.5.1.3). Catalysed by dihydrofolate reductase: KEF85_01455.
Methanethiol <=> Hydrogen sulfide. Methanethiol + Oxygen + H2O <=> Hydrogen sulfide + Formaldehyde + Hydrogen peroxide (R01851, EC 1.8.3.4). Catalysed by methanethiol oxidase: KEF85_04450.
Thiosulfate <=> Sulfite. Thiosulfate + Cyanide ion <=> Sulfite + Thiocyanate (R01931, EC 2.8.1.1). Catalysed by thiosulfate/3-mercaptopyruvate sulfurtransferase: KEF85_02150; thiosulfate sulfurtransferase: KEF85_15435.
P1,P4-Bis(5'-adenosyl)tetraphosphate <=> ADP. P1,P4-Bis(5'-adenosyl)tetraphosphate + H2O <=> 2 ADP (R00125, EC 3.6.1.41). Catalysed by bis(5'-nucleosyl)-tetraphosphatase (symmetrical): KEF85_00965, KEF85_14175.
AMP <=> Adenosine. ATP + Adenosine <=> ADP + AMP (R00185, EC 2.7.1.20). Catalysed by adenosine kinase: KEF85_02060.
Adenosine <=> Adenine. Adenosine + Orthophosphate <=> Adenine + alpha-D-Ribose 1-phosphate (R01561, EC 2.4.2.1). Catalysed by purine-nucleoside/S-methyl-5'-thioadenosine phosphorylase / adenosine deaminase: pgeF; purine/pyrimidine-nucleoside phosphorylase: KEF85_12400.
AMP <=> Adenine. AMP + Diphosphate <=> Adenine + 5-Phospho-alpha-D-ribose 1-diphosphate (R00190, EC 2.4.2.7). Catalysed by adenine phosphoribosyltransferase: KEF85_15825.
ATP <=> AMP. ATP + H2O <=> AMP + Diphosphate (R00087, EC 3.6.1.9). Catalysed by nucleoside triphosphate diphosphatase: mazG.
ATP <=> 3',5'-Cyclic AMP. ATP <=> 3',5'-Cyclic AMP + Diphosphate (R00089, EC 4.6.1.1). Catalysed by adenylate cyclase: KEF85_05405.
3',5'-Cyclic AMP <=> AMP. 3',5'-Cyclic AMP + H2O <=> AMP (R00191, EC 3.1.4.53). Catalysed by 3',5'-cyclic-AMP phosphodiesterase: KEF85_10900.
dATP <=> dADP. dATP + Pyruvate <=> dADP + Phosphoenolpyruvate (R01138, EC 2.7.1.40). Catalysed by pyruvate kinase: pyk.
dADP <=> dAMP. ATP + dAMP <=> ADP + dADP (R01547, EC 2.7.4.3). Catalysed by adenylate kinase: adk.
dAMP <=> Deoxyadenosine. dAMP + H2O <=> Deoxyadenosine + Orthophosphate (R02088, EC 3.1.3.5, 3.1.3.89). Catalysed by 5'-nucleotidase: KEF85_03675; 5'/3'-nucleotidase: surE; 5'-deoxynucleotidase: yfbR.
Dimethyl sulfone <=> Methanesulfonic acid. Dimethyl sulfone + 2 Reduced FMN + 2 Oxygen <=> Methanesulfonic acid + Formaldehyde + 2 FMN + 2 H2O (R10203, EC 1.14.14.35). Catalysed by dimethylsulfone monooxygenase: sfnG (KEF85_07920).
Methanesulfonic acid <=> Sulfite. Methanesulfonic acid + Reduced FMN + Oxygen <=> FMN + Sulfite + H2O + Formaldehyde (R10206, EC 1.14.14.34, 1.14.14.5). Catalysed by FMN reductase: msuE (KEF85_07915); alkanesulfonate monooxygenase: ssuD (KEF85_07885).
Cob(I)yrinate a,c diamide <=> Adenosyl cobyrinate a,c diamide. Cob(I)yrinate a,c diamide + ATP <=> Adenosyl cobyrinate a,c diamide + Triphosphate (R05220, EC 2.5.1.17). Catalysed by cob(I)alamin adenosyltransferase: cobO.
1-(5'-Phosphoribosyl)-5-amino-4-imidazolecarboxamide <=> 5-Amino-4-imidazolecarboxyamide. 1-(5'-Phosphoribosyl)-5-amino-4-imidazolecarboxamide + Diphosphate <=> 5-Amino-4-imidazolecarboxyamide + 5-Phospho-alpha-D-ribose 1-diphosphate (R04378, EC 2.4.2.7). Catalysed by adenine phosphoribosyltransferase: KEF85_15825.
IMP <=> Hypoxanthine. IMP + Diphosphate <=> Hypoxanthine + 5-Phospho-alpha-D-ribose 1-diphosphate (R01132, EC 2.4.2.8). Catalysed by hypoxanthine phosphoribosyltransferase: KEF85_11110.
Dimethylallyl diphosphate <=> tRNA containing 6-isopentenyladenosine. Dimethylallyl diphosphate + tRNA adenine <=> Diphosphate + tRNA containing 6-isopentenyladenosine (R01122, EC 2.5.1.75). Catalysed by tRNA dimethylallyltransferase: miaA (KEF85_07100).
D-Fructose <=> D-Fructose 6-phosphate. ATP + D-Fructose <=> ADP + D-Fructose 6-phosphate (R00760, EC 2.7.1.4). Catalysed by fructokinase: KEF85_09270.
D-Fructose 1-phosphate <=> Glycerone phosphate. D-Fructose 1-phosphate <=> Glycerone phosphate + D-Glyceraldehyde (R02568, EC 4.1.2.13). Catalysed by fructose-bisphosphate aldolase, class I: KEF85_08195; fructose-bisphosphate aldolase, class II: fba, fbaA.
beta-D-Glucose <=> beta-D-Glucose 6-phosphate. ATP + beta-D-Glucose <=> ADP + beta-D-Glucose 6-phosphate (R01600, EC 2.7.1.2). Catalysed by glucokinase: glk.
CTP <=> CMP. CTP + H2O <=> CMP + Diphosphate (R00515, EC 3.6.1.9, 3.6.1.-). Catalysed by nucleoside triphosphate diphosphatase: mazG; nucleoside triphosphate pyrophosphatase: maf (KEF85_13330).
CMP <=> Cytidine. CMP + H2O <=> Cytidine + Orthophosphate (R00511, EC 3.1.3.5). Catalysed by 5'-nucleotidase: KEF85_03675; 5'/3'-nucleotidase: surE.
Cytidine <=> Cytosine. Cytidine + Orthophosphate <=> Cytosine + alpha-D-Ribose 1-phosphate (R02296, EC 2.4.2.2). Catalysed by purine/pyrimidine-nucleoside phosphorylase: KEF85_12400.
CDP <=> CMP. ATP + CMP <=> ADP + CDP (R00512, EC 2.7.4.25). Catalysed by CMP/dCMP kinase: KEF85_08655.
dCTP <=> dUTP. dCTP + H2O <=> dUTP + Ammonia (R02325, EC 3.5.4.13). Catalysed by dCTP deaminase: KEF85_10750.
dUDP <=> dUMP. ATP + dUMP <=> ADP + dUDP (R02098, EC 2.7.4.9). Catalysed by dTMP kinase: KEF85_03110.
Glutaconyl-1-CoA <=> Crotonoyl-CoA. Glutaconyl-1-CoA <=> Crotonoyl-CoA + CO2 (R03028, EC 1.3.8.6, 7.2.4.5). Catalysed by carboxybiotin decarboxylase: KEF85_02710.
D-Lysine <=> 6-Amino-2-oxohexanoate. D-Lysine + 2-Oxo acid <=> 6-Amino-2-oxohexanoate + D-Amino acid (R02851, EC 2.6.1.21). Catalysed by D-alanine transaminase: KEF85_02470.
L-Serine <=> 5,10-Methylenetetrahydromethanopterin. L-Serine + 5,6,7,8-Tetrahydromethanopterin <=> 5,10-Methylenetetrahydromethanopterin + Glycine + H2O (R09099, EC 2.1.2.1). Catalysed by glycine hydroxymethyltransferase: KEF85_02430.
N-Acetyl-D-glucosamine <=> N-Acetyl-alpha-D-glucosamine 1-phosphate. N-Acetyl-D-glucosamine + ATP <=> N-Acetyl-alpha-D-glucosamine 1-phosphate + ADP (R08968, EC 2.7.1.162, 2.7.1.-). Catalysed by N-acetylmuramate 1-kinase: KEF85_04395.
Chitobiose <=> N-Acetyl-D-glucosamine. Chitobiose + H2O <=> 2 N-Acetyl-D-glucosamine (R00022, EC 3.2.1.52). Catalysed by beta-N-acetylhexosaminidase: nagZ (KEF85_11105).
Uroporphyrinogen I <=> Coproporphyrinogen I. Uroporphyrinogen I <=> Coproporphyrinogen I + 4 CO2 (R04972, EC 4.1.1.37). Catalysed by uroporphyrinogen decarboxylase: hemE.
Heme <=> Heme O. Heme + H2O + trans,trans-Farnesyl diphosphate <=> Heme O + Diphosphate (R07411, EC 2.5.1.141). Catalysed by heme o synthase: KEF85_15135.
Heme O <=> Heme A. Heme O + H2O + 2 Acceptor <=> Heme A + 2 Reduced acceptor (R07412, EC 1.17.99.9). Catalysed by heme a synthase: KEF85_13765.
Hydroxyproline <=> L-1-Pyrroline-3-hydroxy-5-carboxylate. Hydroxyproline + NAD+ <=> L-1-Pyrroline-3-hydroxy-5-carboxylate + NADH + H+ (R03291, EC 1.5.1.2). Catalysed by pyrroline-5-carboxylate reductase: KEF85_00815.
Hydroxyproline <=> L-1-Pyrroline-3-hydroxy-5-carboxylate. Hydroxyproline + NADP+ <=> L-1-Pyrroline-3-hydroxy-5-carboxylate + NADPH + H+ (R03293, EC 1.5.1.2). Catalysed by pyrroline-5-carboxylate reductase: KEF85_00815.
alpha-D-Ribose 1-phosphate <=> D-Ribose 5-phosphate (R01057, EC 5.4.2.2). Catalysed by phosphoglucomutase: KEF85_16735.
UMP <=> UTP. UTP + H2O <=> UMP + Diphosphate (R00662, EC 3.6.1.9, 3.6.1.-). Catalysed by nucleoside triphosphate diphosphatase: mazG; nucleoside triphosphate pyrophosphatase: maf.
UMP <=> Uridine. UMP + H2O <=> Uridine + Orthophosphate (R00963, EC 3.1.3.5). Catalysed by 5'-nucleotidase: KEF85_03675; 5'/3'-nucleotidase: surE.
UMP <=> Uracil. UMP + Diphosphate <=> Uracil + 5-Phospho-alpha-D-ribose 1-diphosphate (R00966, EC 2.4.2.9). Catalysed by pyrimidine operon attenuation protein / uracil phosphoribosyltransferase: pyrR (KEF85_13495).
Thiamin diphosphate <=> Thiamin monophosphate. Thiamin diphosphate + H2O <=> Thiamin monophosphate + Orthophosphate (R00615, EC 3.6.1.-). Catalysed by ribosome biogenesis GTPase / thiamine phosphate phosphatase: rsgA.
Thiamin diphosphate <=> Thiamin triphosphate. Thiamin diphosphate + ADP <=> Thiamin triphosphate + AMP (R11319, EC 2.7.4.3). Catalysed by adenylate kinase: adk.
1-Phosphatidyl-D-myo-inositol <=> Inositol 1-phosphate. 1-Phosphatidyl-D-myo-inositol + H2O <=> Inositol 1-phosphate + 1,2-Diacyl-sn-glycerol (R03332, EC 3.1.4.3). Catalysed by phospholipase C: KEF85_06780.
Inositol 1-phosphate <=> myo-Inositol. Inositol 1-phosphate + H2O <=> myo-Inositol + Orthophosphate (R01185, EC 3.1.3.25). Catalysed by myo-inositol-1(or 4)-monophosphatase: KEF85_14005, KEF85_14530.
Menaquinone <=> Menaquinol. Menaquinone + H+ + NADH <=> Menaquinol + NAD+ (R02964, EC 1.6.5.2). Catalysed by NAD(P)H dehydrogenase (quinone): wrbA (KEF85_15165); NAD(P)H dehydrogenase (quinone): KEF85_11020.
2-Polyprenyl-6-methoxyphenol <=> 2-Polyprenyl-6-methoxy-1,4-benzoquinone. 2-Polyprenyl-6-methoxyphenol + Oxygen <=> 2-Polyprenyl-6-methoxy-1,4-benzoquinone + H2O (R08773, EC 1.14.13.-). Catalysed by 2-octaprenyl-6-methoxyphenol hydroxylase: ubiH.
2-Polyprenyl-6-methoxy-1,4-benzoquinone <=> 2-Polyprenyl-3-methyl-6-methoxy-1,4-benzoquinone. 2-Polyprenyl-6-methoxy-1,4-benzoquinone + S-Adenosyl-L-methionine <=> 2-Polyprenyl-3-methyl-6-methoxy-1,4-benzoquinone + S-Adenosyl-L-homocysteine (R08774). Catalysed by demethylmenaquinone methyltransferase / 2-methoxy-6-polyprenyl-1,4-benzoquinol methylase: ubiE.
2-Polyprenyl-3-methyl-6-methoxy-1,4-benzoquinone <=> 2-Polyprenyl-3-methyl-5-hydroxy-6-methoxy-1,4-benzoquinone. 2-Polyprenyl-3-methyl-6-methoxy-1,4-benzoquinone + Reduced acceptor + Oxygen <=> 2-Polyprenyl-3-methyl-5-hydroxy-6-methoxy-1,4-benzoquinone + Acceptor + H2O (R08775, EC 1.14.13.-). Catalysed by 3-demethoxyubiquinol 3-hydroxylase: KEF85_03410.
Links Ubiquinol and Ubiquinone. 2 Ubiquinol + Oxygen + 4 H+ <=> 2 Ubiquinone + 2 H2O + 4 H+ (R11325, EC 7.1.1.7). Catalysed by cytochrome bd ubiquinol oxidase subunit I: KEF85_02000, KEF85_09015; cytochrome bd ubiquinol oxidase subunit II: cydB (KEF85_01995), cydB (KEF85_09010).
Carboxynorspermidine <=> Norspermidine. Carboxynorspermidine <=> Norspermidine + CO2 (R09082, EC 4.1.1.96). Catalysed by carboxynorspermidine decarboxylase: KEF85_07105.
meso-2,6-Diaminoheptanedioate <=> UDP-N-acetylmuramoyl-L-alanyl-gamma-D-glutamyl-meso-2,6-diaminopimelate. ATP + UDP-N-acetylmuramoyl-L-alanyl-D-glutamate + meso-2,6-Diaminoheptanedioate <=> ADP + Orthophosphate + UDP-N-acetylmuramoyl-L-alanyl-gamma-D-glutamyl-meso-2,6-diaminopimelate (R02788, EC 6.3.2.13). Catalysed by UDP-N-acetylmuramoyl-L-alanyl-D-glutamate--2,6-diaminopimelate ligase: KEF85_00580.
UDP-N-acetylmuramoyl-L-alanyl-gamma-D-glutamyl-meso-2,6-diaminopimelate <=> UDP-N-acetylmuramoyl-L-alanyl-D-glutamyl-6-carboxy-L-lysyl-D-alanyl-D-alanine. ATP + UDP-N-acetylmuramoyl-L-alanyl-gamma-D-glutamyl-meso-2,6-diaminopimelate + D-Alanyl-D-alanine <=> ADP + Orthophosphate + UDP-N-acetylmuramoyl-L-alanyl-D-glutamyl-6-carboxy-L-lysyl-D-alanyl-D-alanine (R04617, EC 6.3.2.10). Catalysed by UDP-N-acetylmuramoyl-tripeptide--D-alanyl-D-alanine ligase: KEF85_00585.
UDP-N-acetylmuramoyl-L-alanyl-D-glutamyl-6-carboxy-L-lysyl-D-alanyl-D-alanine <=> Undecaprenyl-diphospho-N-acetylmuramoyl-L-alanyl-D-glutamyl-meso-2,6-diaminopimeloyl-D-alanyl-D-alanine. UDP-N-acetylmuramoyl-L-alanyl-D-glutamyl-6-carboxy-L-lysyl-D-alanyl-D-alanine + di-trans,poly-cis-Undecaprenyl phosphate <=> UMP + Undecaprenyl-diphospho-N-acetylmuramoyl-L-alanyl-D-glutamyl-meso-2,6-diaminopimeloyl-D-alanyl-D-alanine (R05630, EC 2.7.8.13). Catalysed by phospho-N-acetylmuramoyl-pentapeptide-transferase: mraY (KEF85_00590).
Undecaprenyl-diphospho-N-acetylmuramoyl-L-alanyl-D-glutamyl-meso-2,6-diaminopimeloyl-D-alanyl-D-alanine <=> Undecaprenyl-diphospho-N-acetylmuramoyl-(N-acetylglucosamine)-L-alanyl-D-glutamyl-meso-2,6-diaminopimeloyl-D-alanyl-D-alanine. Undecaprenyl-diphospho-N-acetylmuramoyl-L-alanyl-D-glutamyl-meso-2,6-diaminopimeloyl-D-alanyl-D-alanine + UDP-N-acetyl-alpha-D-glucosamine <=> Undecaprenyl-diphospho-N-acetylmuramoyl-(N-acetylglucosamine)-L-alanyl-D-glutamyl-meso-2,6-diaminopimeloyl-D-alanyl-D-alanine + UDP (R05032, EC 2.4.1.227). Catalysed by UDP-N-acetylglucosamine--N-acetylmuramyl-(pentapeptide) pyrophosphoryl-undecaprenol N-acetylglucosamine transferase: murG (KEF85_00605).
UDP-glucose <=> D-Glucose 1-phosphate. UDP-glucose + H2O <=> UMP + D-Glucose 1-phosphate (R00287, EC 3.6.1.9). Catalysed by nucleoside triphosphate diphosphatase: mazG.
Cellobiose <=> D-Glucose. Cellobiose + H2O <=> 2 D-Glucose (R00306, EC 3.2.1.21). Catalysed by beta-glucosidase: KEF85_11155.
Cellodextrin <=> Cellobiose. Cellodextrin + (n-2) H2O <=> (n-2) D-Glucose + Cellobiose (R02887, EC 3.2.1.21). Catalysed by beta-glucosidase: KEF85_11155.
1,3-beta-D-Glucan <=> D-Glucose. 1,3-beta-D-Glucan + H2O <=> D-Glucose + 1,3-beta-D-Glucan (R00308, EC 3.2.1.58). Catalysed by glucan 1,3-beta-glucosidase: KEF85_02600.
beta-D-Glucoside <=> D-Glucose. beta-D-Glucoside + H2O <=> D-Glucose + ROH (R03527, EC 3.2.1.21). Catalysed by beta-glucosidase: KEF85_11155.
O-Succinyl-L-homoserine <=> L-Homocysteine. O-Succinyl-L-homoserine + Hydrogen sulfide <=> L-Homocysteine + Succinate (R01288, EC 2.5.1.-). Catalysed by O-succinylhomoserine sulfhydrylase: KEF85_12225.
Nicotinate D-ribonucleotide <=> Deamino-NAD+. Deamino-NAD+ + H2O <=> AMP + Nicotinate D-ribonucleotide (R03004, EC 3.6.1.9). Catalysed by nucleoside triphosphate diphosphatase: mazG.
Nicotinate D-ribonucleotide <=> Nicotinate D-ribonucleoside. Nicotinate D-ribonucleotide + H2O <=> Nicotinate D-ribonucleoside + Orthophosphate (R03346, EC 3.1.3.5). Catalysed by 5'-nucleotidase: KEF85_03675; 5'/3'-nucleotidase: surE.
NAD+ <=> NADP+. ATP + NAD+ <=> ADP + NADP+ (R00104, EC 2.7.1.23). Catalysed by NAD+ kinase: KEF85_07645.
NAD+ <=> NADP+. NADPH + NAD+ + H+ <=> NADP+ + NADH + H+ (R13176, EC 7.1.1.1). Catalysed by proton-translocating NAD(P)+ transhydrogenase subunit alpha: KEF85_05390; proton-translocating NAD(P)+ transhydrogenase subunit beta: pntB (KEF85_05385).
dGDP <=> dGTP. dGTP + Pyruvate <=> dGDP + Phosphoenolpyruvate (R01858, EC 2.7.1.40). Catalysed by pyruvate kinase: pyk.
dGDP <=> dGMP. ATP + dGMP <=> ADP + dGDP (R02090, EC 2.7.4.8). Catalysed by guanylate kinase: gmk.
dCDP <=> dCMP. ATP + dCMP <=> ADP + dCDP (R01665, EC 2.7.4.25). Catalysed by CMP/dCMP kinase: KEF85_08655.
L-Alanine <=> Pyruvate. L-Alanine + NAD+ + H2O <=> Pyruvate + Ammonia + NADH + H+ (R00396, EC 1.4.1.1). Catalysed by alanine dehydrogenase: ald (KEF85_12740).
L-Alanine <=> D-Alanine (R00401, EC 5.1.1.1). Catalysed by alanine racemase: alr (KEF85_03810).
Formylmethanofuran <=> Formate. Formylmethanofuran + H2O <=> Formate + Methanofuran (R08060, EC 1.2.7.12). Catalysed by formylmethanofuran dehydrogenase subunit A: KEF85_01270; formylmethanofuran dehydrogenase subunit C: KEF85_01260.
Formate <=> CO2. Formate + NAD+ <=> H+ + CO2 + NADH (R00519, EC 1.17.1.9). Catalysed by formate dehydrogenase: KEF85_09865; formate dehydrogenase major subunit: fdhF (KEF85_03625); formate dehydrogenase iron-sulfur subunit: KEF85_03630; formate dehydrogenase subunit delta: KEF85_03615; formate dehydrogenase subunit gamma: KEF85_03635.

Name of this pathway: Metabolic pathways - Methylomonas paludis
KEGG pathway mpad01100
